Pathway: One carbon pool by folate - Leifsonia sp. McL0608
KEGG pathway leil00670
Organism: Leifsonia sp. McL0608 (Prokaryotes > Bacteria > Actinomycetota > Leifsonia)
The steps and any description are KEGG's general ones. This genome's genes are matched to them by orthology.
Only part of this genome's gene assignments is listed here.
Class: Metabolism > Metabolism of cofactors and vitamins

[Reactions]
* L-Methionine => S-Adenosyl-L-methionine. Orthophosphate + Diphosphate + S-Adenosyl-L-methionine <=> ATP + L-Methionine + H2O (R00177, EC 2.5.1.6). Catalysed by S-adenosylmethionine synthetase: metK (AAYO93_09015).
* Tetrahydrofolate <=> 5,10-Methylenetetrahydrofolate. [Protein]-S8-aminomethyldihydrolipoyllysine + Tetrahydrofolate <=> Dihydrolipoylprotein + 5,10-Methylenetetrahydrofolate + Ammonia (R04125, EC 2.1.2.10). Catalysed by glycine cleavage system T protein (aminomethyltransferase): gcvT (AAYO93_05900).
* 5,10-Methenyltetrahydrofolate => Folinic acid. Folinic acid <=> 5,10-Methenyltetrahydrofolate + H2O (R02300, EC 2.1.2.10). Catalysed by glycine cleavage system T protein (aminomethyltransferase): gcvT.
* 10-Formyltetrahydrofolate => Tetrahydrofolate. 10-Formyltetrahydrofolate + H2O <=> Formate + Tetrahydrofolate (R00944, EC 3.5.1.10). Catalysed by formyltetrahydrofolate deformylase: purU (AAYO93_14315).

[Other genes on the map]
* lpdA (AAYO93_08580): dihydrolipoyl dehydrogenase [K00382; EC 1.8.1.4]
